One subsystem of Model Exported from COBRA Toolbox (duartetorreserick/Genome-scale_metabolic_reconstruction), a genome-scale metabolic model of an organism or community that the file does not name: 4 reactions and 25 genes.
The model file names no subsystems; reactions are grouped by the subsystem or pathway that their identifiers have in BiGG, VMH, KEGG or MetaCyc, so a group may be only a fragment of its pathway.

1. Palmitoyl-CoA hydrolase, EC 3.1.2.2
   H2O + palmitoyl-CoA => H+ + coenzyme A + palmitate  (cytosol)
   Genes: G_PHVUL.002G035500 [PHVUL.002G035500] or G_PHVUL.008G050200 [PHVUL.008G050200] or G_PHVUL.008G065700 [PHVUL.008G065700] or G_PHVUL.008G073300 [PHVUL.008G073300] or G_PHVUL.008G263600 [PHVUL.008G263600] or G_PHVUL.009G160000 [PHVUL.009G160000] or G_PHVUL.003G058900 [PHVUL.003G058900] or G_PHVUL.010G148100 [PHVUL.010G148100] or G_PHVUL.010G093700 [PHVUL.010G093700] or G_PHVUL.010G098200 [PHVUL.010G098200]

2. acyl-coa thiolase (c18:1(c9)), EC 3.1.2.2
   H2O + oleoyl-CoA => H+ + coenzyme A + oleate  (cytosol)
   Genes: G_PHVUL.008G050200 [PHVUL.008G050200] or G_PHVUL.008G065700 [PHVUL.008G065700] or G_PHVUL.008G073300 [PHVUL.008G073300] or G_PHVUL.008G263600 [PHVUL.008G263600] or G_PHVUL.009G160000 [PHVUL.009G160000] or G_PHVUL.003G058900 [PHVUL.003G058900] or G_PHVUL.010G148100 [PHVUL.010G148100] or G_PHVUL.010G093700 [PHVUL.010G093700] or G_PHVUL.010G098200 [PHVUL.010G098200]

3. RXN-16389, EC 6.2.1.3
   ATP + coenzyme A + 16-hydroxypalmitate => AMP + diphosphate + 16-hydroxypalmitoyl-CoA  (cytosol)
   Genes: G_PHVUL.002G297800 [PHVUL.002G297800] or G_PHVUL.002G164000 [PHVUL.002G164000] or G_PHVUL.006G005500 [PHVUL.006G005500] or G_PHVUL.006G057300 [PHVUL.006G057300] or G_PHVUL.006G005400 [PHVUL.006G005400] or G_PHVUL.007G212500 [PHVUL.007G212500] or G_PHVUL.007G054900 [PHVUL.007G054900] or G_PHVUL.008G163100 [PHVUL.008G163100] or G_PHVUL.008G115400 [PHVUL.008G115400] or G_PHVUL.011G049400 [PHVUL.011G049400] or G_PHVUL.011G020200 [PHVUL.011G020200] or G_PHVUL.009G124800 [PHVUL.009G124800] or G_PHVUL.003G010600 [PHVUL.003G010600] or G_PHVUL.003G036600 [PHVUL.003G036600] or G_PHVUL.010G148300 [PHVUL.010G148300]

4. RXN-16418, EC 6.2.1.3
   ATP + coenzyme A + alpha,omega-9Z-octadecenedioate => AMP + diphosphate + omega-carboxy-(9Z)-octadec-9-enoyl-CoA  (cytosol)

Genes: G_PHVUL.002G035500, G_PHVUL.008G050200, G_PHVUL.008G065700, G_PHVUL.008G073300, G_PHVUL.008G263600, G_PHVUL.009G160000, G_PHVUL.003G058900, G_PHVUL.010G148100, G_PHVUL.010G093700, G_PHVUL.010G098200, G_PHVUL.002G297800, G_PHVUL.002G164000, G_PHVUL.006G005500, G_PHVUL.006G057300, G_PHVUL.006G005400, G_PHVUL.007G212500, G_PHVUL.007G054900, G_PHVUL.008G163100, G_PHVUL.008G115400, G_PHVUL.011G049400, G_PHVUL.011G020200, G_PHVUL.009G124800, G_PHVUL.003G010600, G_PHVUL.003G036600, G_PHVUL.010G148300

Subsystem: suberin monomers biosynthesis